Mus musculus (SchroederLabWSU/ecMMU1868-TPS): Ubiquinone synthesis
Organism: Mus musculus
17 reactions and 5 genes.

1. 3  4 hydroxyphenyl  lactate formation (34HPLFM), EC 1.1.1.222, 1.1.1.237
   3-(4-Hydroxyphenyl)Pyruvate [mitochondrion] + H+ [mitochondrion] + NADH [mitochondrion] + 0.912804 prot_standard [cytoplasm] -> 3-(4-Hydroxyphenyl)Lactate [mitochondrion] + NAD+ [mitochondrion]

2. 4 hydroxycinnamate formation (T4HCINNMFM), EC 4.2.1.-
   3-(4-Hydroxyphenyl)Lactate [mitochondrion] + 0.912804 prot_standard [cytoplasm] -> Trans-4-Coumarate [mitochondrion] + H2O [mitochondrion]

3. P coumaroyl CoA formation (COUCOAFm), EC 6.2.1.12
   Trans-4-Coumarate [mitochondrion] + ATP [mitochondrion] + CoA [mitochondrion] + 0.912804 prot_standard [cytoplasm] -> AMP [mitochondrion] + P-Coumaroyl Coenzyme A [mitochondrion] + Diphosphate [mitochondrion]

4. 4 hydroxybenzoyl CoA formation (4HBZCOAFm)
   CoA [mitochondrion] + P-Coumaroyl Coenzyme A [mitochondrion] + H2O [mitochondrion] + NAD+ [mitochondrion] + 0.912804 prot_standard [cytoplasm] -> 4-Hydroxybenzoyl Coenzyme A [mitochondrion] + Acetyl Coenzyme A [mitochondrion] + H+ [mitochondrion] + NADH [mitochondrion]

5. 4 hydroxybenzoate formation (4HBZFm), EC 3.1.2.23
   4-Hydroxybenzoyl Coenzyme A [mitochondrion] + H2O [mitochondrion] + 0.912804 prot_standard [cytoplasm] -> 4-Hydroxybenzoate [mitochondrion] + CoA [mitochondrion] + H+ [mitochondrion]

6. Hydroxybenzoate Decaprenyltransferase (HBZOPT10m), EC 2.5.1.39
   4-Hydroxybenzoate [mitochondrion] + All Trans Decaprenyl Diphosphate [mitochondrion] + 1483.21 prot_Q66JT7 [cytoplasm] -> 3-Decaprenyl-4-Hydroxybenzoate [mitochondrion] + Diphosphate [mitochondrion]
   Genes: Coq2

7. Hydroxylation of 3-Decaprenyl-4-hydroxybenzoate (NADH) (3DPHBH1)
   3-Decaprenyl-4-Hydroxybenzoate [mitochondrion] + H+ [mitochondrion] + NADH [mitochondrion] + Oxygen [mitochondrion] + 0.912804 prot_standard [cytoplasm] -> 3-Decaprenyl-4,5-Dihdydroxybenzoate [mitochondrion] + H2O [mitochondrion] + NAD+ [mitochondrion]

8. Dihydroxydecaprenylbenzoate methyltransferase (DHDPBMTm)
   3-Decaprenyl-4,5-Dihdydroxybenzoate [mitochondrion] + S-Adenosyl-L-Methionine [mitochondrion] + 0.829173 prot_Q3TLJ6 [cytoplasm] -> 3-Decaprenyl-4-Hydroxy-5-Methoxybenzoate [mitochondrion] + S-Adenosyl-L-Homocysteine [mitochondrion] + H+ [mitochondrion]
   Genes: Coq3

9. 3-Decaprenyl-4-hydroxy-5-methoxybenzoate  decarboxylation (DPHMBDCm), EC 4.1.1
   3-Decaprenyl-4-Hydroxy-5-Methoxybenzoate [mitochondrion] + H+ [mitochondrion] + 0.912804 prot_standard [cytoplasm] -> 2-Decaprenyl-6-Methoxyphenol [mitochondrion] + CO2 [mitochondrion]

10. Ubiquinone biosynthesis monooxgenase COQ6 (COQ6m)
   2-Decaprenyl-6-Methoxyphenol [mitochondrion] + Oxygen [mitochondrion] + 32.0186 prot_D6RG57 [cytoplasm] -> 2-Decaprenyl-6-Methoxy-1,4-Benzoquinone [mitochondrion] + H2O [mitochondrion]
   Genes: Coq6

11. Ubiquinone biosynthesis methyltransferase COQ5 (COQ5m)
   2-Decaprenyl-6-Methoxy-1,4-Benzoquinone [mitochondrion] + S-Adenosyl-L-Methionine [mitochondrion] + 0.912804 prot_standard [cytoplasm] -> 2-Decaprenyl-6-Methoxy-3-Methyl-1,4-Benzoquinone [mitochondrion] + S-Adenosyl-L-Homocysteine [mitochondrion] + H+ [mitochondrion]

12. Ubiquinone biosynthesis COQ7 (COQ7m)
   2-Decaprenyl-6-Methoxy-3-Methyl-1,4-Benzoquinone [mitochondrion] + H+ [mitochondrion] + NADPH [mitochondrion] + Oxygen [mitochondrion] + 7.53468 prot_A0A140LIF0 [cytoplasm] -> 2-Decaprenyl-5-Hydroxy-6-Methoxy-3-Methyl-1,4-Benzoquinone [mitochondrion] + H2O [mitochondrion] + NADP+ [mitochondrion]
   Genes: Coq7

13. Methyltransferase COQ3 (COQ3m)
   2-Decaprenyl-5-Hydroxy-6-Methoxy-3-Methyl-1,4-Benzoquinone [mitochondrion] + S-Adenosyl-L-Methionine [mitochondrion] + 0.696914 prot_Q3TLJ6 [cytoplasm] -> S-Adenosyl-L-Homocysteine [mitochondrion] + H+ [mitochondrion] + Ubiquinone-10 [mitochondrion]
   Genes: Coq3

14. RXN-9234 (rxn25463), EC 1.14.13.-
   2-Decaprenyl-6-Methoxyphenol [mitochondrion] + H+ [mitochondrion] + NADPH [mitochondrion] + Oxygen [mitochondrion] + 1.57187 prot_D6RG57 [cytoplasm] -> 2-[(2E,6E,10E,14E,18E,22E,26E,30E,34E)-3,7,11,15,19,23,27,31,35,39-decamethyltetraconta-2,6,10,14,18,22,26,30,34,38-decaen-1-yl]-6-methoxybenzene-1,4-diol [mitochondrion] + H2O [mitochondrion] + NADP+ [mitochondrion]
   Genes: Coq6

15. Hydroxylation of 3-Decaprenyl-4-hydroxybenzoate (NADPH) (3DPHBH2)
   3-Decaprenyl-4-Hydroxybenzoate [mitochondrion] + H+ [mitochondrion] + NADPH [mitochondrion] + Oxygen [mitochondrion] + 0.912804 prot_standard [cytoplasm] -> 3-Decaprenyl-4,5-Dihdydroxybenzoate [mitochondrion] + H2O [mitochondrion] + NADP+ [mitochondrion]

16. 2-Methoxy-6-Polyprenyl-1, 4-Benzoquinol Methylase (HMR_6908)
   2-Methoxy-6-All Trans-Decaprenyl-2-Methoxy-1,4-Benzoquinol [mitochondrion] + S-Adenosyl-L-Methionine [mitochondrion] + 99.6264 prot_Q9CXI0 [cytoplasm] -> 6-Methoxy-3-Methyl-2-All-Trans-Decaprenyl-1,4-Benzoquinol [mitochondrion] + S-Adenosyl-L-Homocysteine [mitochondrion] + H+ [mitochondrion]
   Genes: Coq5

17. 3-Demethylubiquinol 3-O-Methyltransferase (HMR_6910)
   3-Demethylubiquinol-10 [mitochondrion] + S-Adenosyl-L-Methionine [mitochondrion] + 0.829173 prot_Q3TLJ6 [cytoplasm] -> S-Adenosyl-L-Homocysteine [mitochondrion] + 3 H+ [mitochondrion] + Ubiquinol-10 [mitochondrion]
   Genes: Coq3

Genes: Coq3, Coq6, Coq7, Coq2, Coq5